1946528.0 (lanl/friendlyNets): beta-Alanine metabolism
Organism: Fibrobacter sp. UBA1765
3 reactions and 3 genes.
The model file names no subsystems; reactions are grouped by the subsystem or pathway that their identifiers have in BiGG, VMH, KEGG or MetaCyc, so a group may be only a fragment of its pathway.

1. L-aspartate 1-carboxy-lyase (beta-alanine-forming), EC 4.1.1.11, 4.1.1.15
   L-Aspartate + H+ → beta-Alanine + CO2  (cytosol)
   Genes: MCR5028420.1

2. 3-aminopropanal:NAD+ oxidoreductase, EC 1.2.1.-, 1.2.1.19, 1.2.1.3
   NADH + 2 H+ + beta-Alanine ⇌ 3-Aminopropanal + H2O + NAD  (cytosol)
   Genes: MCR5028131.1

3. (R)-Pantoate:beta-alanine ligase (AMP-forming), EC 6.3.2.1
   ATP + beta-Alanine + Pantoate → PPi + AMP + 2 H+ + PAN  (cytosol)
   Genes: MCR5027895.1

Genes: MCR5028420.1, MCR5028131.1, MCR5027895.1